Caulobacter crescentus CB15 (ModelSEED/ProjectNotebooks): Transport
Organism: Caulobacter vibrioides CB15
60 reactions and 75 genes.
The model file names no subsystems; reactions are grouped by the subsystem or pathway that their identifiers have in BiGG, VMH, KEGG or MetaCyc, so a group may be only a fragment of its pathway.

1. Cobalt-ABC transport
   ATP [cytosol] + Co2+ [extracellular space] + H2O [cytosol] -> Phosphate [cytosol] + ADP [cytosol] + H+ [cytosol] + Co2+ [cytosol]
   Genes: GAP

2. Putrescine-ABC transport, EC 3.6.3.31
   ATP [cytosol] + H2O [cytosol] + Putrescine [extracellular space] -> Phosphate [cytosol] + ADP [cytosol] + H+ [cytosol] + Putrescine [cytosol]
   Genes: peg_3110 and peg_3111 and peg_3108 and peg_3109

3. Nitrate-ABC transport, EC 3.6.3.26, 7.3.2.e
   ATP [cytosol] + Nitrate [extracellular space] + H2O [cytosol] -> Phosphate [cytosol] + Nitrate [cytosol] + ADP [cytosol] + H+ [cytosol]
   Genes: peg_2612

4. Nitrate reductase (Menaquinol-8)
   Menaquinol 8 [cytosol] + Nitrate [cytosol] + 2 H+ [cytosol] <-> Nitrite [cytosol] + Menaquinone 8 [cytosol] + H2O [cytosol] + 2 H+ [extracellular space]
   Genes: peg_614 and peg_612

5. Nitrate reductase (Ubiquinol-8), EC 1.7.99.4
   Ubiquinol-8 [cytosol] + Nitrate [cytosol] + 2 H+ [cytosol] <-> Ubiquinone-8 [cytosol] + Nitrite [cytosol] + H2O [cytosol] + 2 H+ [extracellular space]
   Genes: peg_614

6. nitrite transport in via proton symport
   H+ [extracellular space] + Nitrite [extracellular space] <-> Nitrite [cytosol] + H+ [cytosol]
   Genes: peg_611

7. nitrate transport in via proton symport
   Nitrate [extracellular space] + H+ [extracellular space] <-> Nitrate [cytosol] + H+ [cytosol]
   Genes: peg_611

8. Taurine-ABC transport, EC 3.6.3.36, 3.A.1.17.-
   ATP [cytosol] + Taurine [extracellular space] + H2O [cytosol] -> Taurine [cytosol] + Phosphate [cytosol] + ADP [cytosol] + H+ [cytosol]
   Genes: peg_2612

9. Sulfate-ABC transport, EC 3.6.3.25
   ATP [cytosol] + H2O [cytosol] + Sulfate [extracellular space] -> Phosphate [cytosol] + Sulfate [cytosol] + ADP [cytosol] + H+ [cytosol]
   Genes: peg_1587 and peg_285 and peg_1589 and peg_1588

10. sulfate transport in via proton symport, EC 2.A.53.-.-
   H+ [extracellular space] + Sulfate [extracellular space] <-> Sulfate [cytosol] + H+ [cytosol]
   Genes: UNIVERSAL

11. Spermidine-ABC transport, EC 3.6.3.31
   ATP [cytosol] + H2O [cytosol] + Spermidine [extracellular space] -> Phosphate [cytosol] + ADP [cytosol] + H+ [cytosol] + Spermidine [cytosol]
   Genes: peg_3110 and peg_3111 and peg_3108 and peg_3109

12. Thiosulfate-ABC transport, EC 3.6.3.25, 7.3.2.d
   ATP [cytosol] + H2O [cytosol] + H2S2O3 [extracellular space] -> Phosphate [cytosol] + ADP [cytosol] + H+ [cytosol] + H2S2O3 [cytosol]
   Genes: peg_285 or peg_1589

13. D-Methionine-ABC transport, EC 7.4.2.j
   ATP [cytosol] + H2O [cytosol] + D-Methionine [extracellular space] -> Phosphate [cytosol] + ADP [cytosol] + H+ [cytosol] + D-Methionine [cytosol]
   Genes: peg_2643 and peg_2647 and peg_2648

14. Orthophosphate-ABC transport, EC 3.6.3.27, 3.A.1.7.-, 7.3.2.1
   ATP [cytosol] + H2O [cytosol] + Phosphate [extracellular space] <-> 2 Phosphate [cytosol] + ADP [cytosol] + H+ [cytosol]
   Genes: peg_289 and peg_291 and peg_1506

15. Manganese-ABC transport, EC 3.6.3.35, 3.A.1.15.-, 7.2.2.c
   ATP [cytosol] + Mn2+ [extracellular space] + H2O [cytosol] -> Phosphate [cytosol] + ADP [cytosol] + Mn2+ [cytosol] + H+ [cytosol]
   Genes: GAP

16. cytochrome oxidase bo3 (ubiquinol-8: 2.5 protons)
   Ubiquinol-8 [cytosol] + 0.5 O2 [cytosol] + 2.5 H+ [cytosol] -> Ubiquinone-8 [cytosol] + H2O [cytosol] + 2.5 H+ [extracellular space]
   Genes: peg_760 or peg_1761 or peg_471 or peg_1760 or peg_472 or peg_757 or peg_758 or peg_759 or peg_1759 or peg_3503 or peg_1758

17. hydrogenase (ubiquinone-8: 2 protons), EC 1.18.99.1
   Ubiquinone-8 [cytosol] + 2 H+ [cytosol] + H2 [cytosol] -> Ubiquinol-8 [cytosol] + 2 H+ [extracellular space]
   Genes: peg_759

18. Lead (Pb+2) ABC transporter
   ATP [cytosol] + Pb [cytosol] + H2O [cytosol] -> Phosphate [cytosol] + ADP [cytosol] + H+ [cytosol] + Pb [extracellular space]
   Genes: peg_2703

19. Mercury (Hg+2) ABC transporter
   ATP [cytosol] + Hg2+ [cytosol] + H2O [cytosol] -> Phosphate [cytosol] + ADP [cytosol] + H+ [cytosol] + Hg2+ [extracellular space]
   Genes: peg_2703

20. 3-phenylpropionate transport via proton symport, reversible
   H+ [extracellular space] + Phenylpropanoate [extracellular space] <-> Phenylpropanoate [cytosol] + H+ [cytosol]
   Genes: peg_1472

21. NAD(P) transhydrogenase, EC 1.6.1.1
   NADH [cytosol] + NADP [cytosol] + 2 H+ [extracellular space] <-> NAD [cytosol] + NADPH [cytosol] + 2 H+ [cytosol]
   Genes: peg_3278 and peg_3279 and peg_3277

22. NADH dehydrogenase (ubiquinone-8 & 3.5 protons), EC 1.6.5.3
   Ubiquinone-8 [cytosol] + NADH [cytosol] + 4.5 H+ [cytosol] <-> NAD [cytosol] + Ubiquinol-8 [cytosol] + 3.5 H+ [extracellular space]
   Genes: peg_1929 and peg_1928 and peg_1939 and peg_1927 and peg_1926 and peg_1937 and peg_1932 and peg_1943 and peg_1942 and peg_1941 and peg_1925 and peg_1924 and peg_1934 and peg_1933

23. Fe3+-ABC transport, EC 3.6.3.30, 7.2.2.e
   ATP [cytosol] + H2O [cytosol] + fe3 [extracellular space] -> fe3 [cytosol] + Phosphate [cytosol] + ADP [cytosol] + H+ [cytosol]
   Genes: UNIVERSAL

24. Uracil ion-coupled transport, EC 2.A.40.-.-
   Uracil [extracellular space] + H+ [extracellular space] <-> H+ [cytosol] + Uracil [cytosol]
   Genes: peg_2330

25. magnesium transport via ABC system, EC 3.6.3.2, 7.2.2.m
   Mg [extracellular space] + ATP [cytosol] + H2O [cytosol] -> Phosphate [cytosol] + ADP [cytosol] + Mg [cytosol] + H+ [cytosol]
   Genes: UNIVERSAL

26. L-methionine R-oxide transport via ABC system
   ATP [cytosol] + L-methionine R-oxide [extracellular space] + H2O [cytosol] -> Phosphate [cytosol] + ADP [cytosol] + H+ [cytosol] + L-methionine R-oxide [cytosol]
   Genes: peg_2643 and peg_2647 and peg_2648

27. magnesium transport in/out via permease (no H+), EC 1.A.35.-.-
   Mg [extracellular space] -> Mg [cytosol]
   Genes: peg_2157

28. L-methionine S-oxide transport via ABC system
   ATP [cytosol] + H2O [cytosol] + L-Methionine S-oxide [extracellular space] -> Phosphate [cytosol] + ADP [cytosol] + L-Methionine S-oxide [cytosol] + H+ [cytosol]
   Genes: peg_2643 and peg_2647 and peg_2648

29. Cob(1)alamin transport via ABC system, EC 3.6.3.33
   ATP [cytosol] + H2O [cytosol] + Cbl [extracellular space] -> Phosphate [cytosol] + Cbl [cytosol] + ADP [cytosol] + H+ [cytosol]
   Genes: peg_2177 or peg_1738

30. Potassium ABC transporter, EC 3.6.3.10, 3.6.3.12, 7.2.2.d
   ATP [cytosol] + H2O [cytosol] + K+ [extracellular space] -> Phosphate [cytosol] + ADP [cytosol] + H+ [cytosol] + K+ [cytosol]
   Genes: peg_1583 and peg_1582 and peg_1584

31. Tetradecanoate transport via proton symport
   H+ [extracellular space] + Myristic acid [extracellular space] <-> Myristic acid [cytosol] + H+ [cytosol]
   Genes: peg_2077

32. Hexadecanoate transport via proton symport
   Palmitate [extracellular space] + H+ [extracellular space] <-> H+ [cytosol] + Palmitate [cytosol]
   Genes: peg_2077

33. Octadecanoate transport via proton symport
   ocdca [extracellular space] + H+ [extracellular space] <-> H+ [cytosol] + ocdca [cytosol]
   Genes: peg_2077

34. Hypoxanthine ion-coupled transport
   H+ [extracellular space] + HYXN [extracellular space] <-> HYXN [cytosol] + H+ [cytosol]
   Genes: peg_185

35. allantoin transport in via proton symport
   H+ [extracellular space] + (S)(+)-Allantoin_C4H6N4O3 [extracellular space] <-> H+ [cytosol] + (S)(+)-Allantoin_C4H6N4O3 [cytosol]
   Genes: peg_2330

36. Potassium uptake, EC 1.A.1.-.-
   K+ [extracellular space] <-> K+ [cytosol]
   Genes: peg_2974

37. galacturonate transport in via proton symport, EC 2.A.1.14.-
   H+ [extracellular space] + D-Galacturonate [extracellular space] <-> D-Galacturonate [cytosol] + H+ [cytosol]
   Genes: peg_1499 or peg_984

38. Ammonia transport via diffusion
   NH3 [extracellular space] <-> NH3 [cytosol]
   Genes: peg_1331

39. CO2 transport via diffusion
   CO2 [extracellular space] <-> CO2 [cytosol]
   Genes: none (spontaneous)

40. Glucose-phosphotransferase (PTS) system
   D-Glucose [extracellular space] + Phosphoenolpyruvate [cytosol] <-> D-glucose-6-phosphate [cytosol] + Pyruvate [cytosol]
   Genes: peg_536 or peg_447

41. N-Acetyl-D-glucosamine transport via PEP:Pyr PTS
   N-Acetyl-D-glucosamine [extracellular space] + Phosphoenolpyruvate [cytosol] <-> Pyruvate [cytosol] + N-Acetyl-D-glucosamine 6-phosphate [cytosol]
   Genes: peg_448 or peg_537

42. O2 transport via diffusion
   O2 [extracellular space] <-> O2 [cytosol]
   Genes: none (spontaneous)

43. L-Methionine ABC transport, EC 3.6.3.22
   ATP [cytosol] + H2O [cytosol] + L-Methionine [extracellular space] -> L-Methionine [cytosol] + Phosphate [cytosol] + ADP [cytosol] + H+ [cytosol]
   Genes: peg_2643 and peg_2647 and peg_2648

44. cytochrome oxidase bd (menaquinol-8: 2 protons)
   Menaquinol 8 [cytosol] + 0.5 O2 [cytosol] + 2 H+ [cytosol] -> Menaquinone 8 [cytosol] + H2O [cytosol] + 2 H+ [extracellular space]
   Genes: peg_760 or peg_1761 or peg_471 or peg_1760 or peg_472 or peg_759 or peg_1759 or peg_3503 or peg_1758

45. Urea transport via facilitate diffusion
   Urea [extracellular space] <-> Urea [cytosol]
   Genes: none (spontaneous)

46. succinate transporter in/out via proton symport, EC 2.A.56.-.-
   H+ [extracellular space] + Succinate [extracellular space] <-> H+ [cytosol] + Succinate [cytosol]
   Genes: peg_1439

47. Thiamine transport in via proton symport
   H+ [extracellular space] + Thiamin [extracellular space] -> Thiamin [cytosol] + H+ [cytosol]
   Genes: peg_2330

48. chlorideion transport out via diffusion
   Cl- [extracellular space] <-> Cl- [cytosol]
   Genes: peg_2538

49. calcium transport via ABC system, EC 3.6.3.-
   ATP [cytosol] + H2O [cytosol] + Ca2+ [extracellular space] -> Phosphate [cytosol] + ADP [cytosol] + H+ [cytosol] + Ca2+ [cytosol]
   Genes: GAP

50. cytochrome-c oxidase (H+/e- = 2), EC 1.9.3.1
   2 Cytochrome c2+ [cytosol] + 0.5 O2 [cytosol] + 6 H+ [cytosol] <-> H2O [cytosol] + 4 H+ [extracellular space] + 2 Cytochrome c3+ [cytosol]
   Genes: peg_3376 and peg_3380 and peg_3381

51. fumarate transport in/out via proton symport, EC 2.A.56.-.-
   Fumarate [extracellular space] + H+ [extracellular space] <-> Fumarate [cytosol] + H+ [cytosol]
   Genes: peg_1439

52. H2Ot5
   H2O [cytosol] -> H2O [extracellular space]
   Genes: none (spontaneous)

53. iron (II) transport via ABC system
   ATP [cytosol] + H2O [cytosol] + Fe2+ [extracellular space] -> Phosphate [cytosol] + ADP [cytosol] + H+ [cytosol] + Fe2+ [cytosol]
   Genes: peg_709

54. ZN2t4
   H+ [extracellular space] + K+ [extracellular space] + Zn2+ [cytosol] <-> Zn2+ [extracellular space] + H+ [cytosol] + K+ [cytosol]
   Genes: peg_302

55. glucuronate transport in via proton symport, EC 2.A.1.14.-
   H+ [extracellular space] + Glucuronate [extracellular space] <-> Glucuronate [cytosol] + H+ [cytosol]
   Genes: peg_1499 or peg_984

56. cytosine transport in via proton symport
   H+ [extracellular space] + Cytosine [extracellular space] <-> Cytosine [cytosol] + H+ [cytosol]
   Genes: peg_2330

57. cadmium transport out via ABC system, EC 3.6.3.3, 3.6.3.46, 3.A.3.-.-
   ATP [cytosol] + H2O [cytosol] + Cd2+ [cytosol] -> Phosphate [cytosol] + Cd2+ [extracellular space] + ADP [cytosol] + H+ [cytosol]
   Genes: peg_2703

58. cadminum transport out via antiport
   H+ [extracellular space] + Cd2+ [cytosol] + K+ [extracellular space] <-> Cd2+ [extracellular space] + H+ [cytosol] + K+ [cytosol]
   Genes: peg_302

59. Copper transport via ABC system
   ATP [cytosol] + H2O [cytosol] + Cu2+ [extracellular space] -> Phosphate [cytosol] + ADP [cytosol] + H+ [cytosol] + Cu2+ [cytosol]
   Genes: peg_1400 or peg_2703

60. Copper export via ATPase, EC 3.6.3.-, 3.6.3.4, 3.A.3.-.-
   ATP [cytosol] + H2O [cytosol] + Cu2+ [cytosol] -> Phosphate [cytosol] + ADP [cytosol] + H+ [cytosol] + Cu2+ [extracellular space]
   Genes: peg_1400 or peg_2703

Genes: GAP, peg_3110, peg_3111, peg_3108, peg_3109, peg_2612, peg_1587, peg_285, peg_1589, peg_1588, peg_2643, peg_2647, peg_2648, peg_289, peg_291, peg_1506, peg_760, peg_1761, peg_471, peg_1760, peg_472, peg_757, peg_758, peg_759, peg_1759, peg_3503, peg_1758, peg_2703, peg_1472, peg_3278, peg_3279, peg_3277, peg_1929, peg_1928, peg_1939, peg_1927, peg_1926, peg_1937, peg_1932, peg_1943, peg_1942, peg_1941, peg_1925, peg_1924, peg_1934, peg_1933, peg_614, peg_612, UNIVERSAL, peg_2330, peg_611, peg_2157, peg_2177, peg_1738, peg_1583, peg_1582, peg_1584, peg_2077, peg_185, peg_2974, peg_1499, peg_984, peg_1331, peg_536, peg_447, peg_1439, peg_448, peg_537, peg_2538, peg_1400, peg_3376, peg_3380, peg_3381, peg_709, peg_302